Methionine and cysteine metabolism in an organism or community that the file does not name
Subsystem of skm_prot (Jeanne-Got/conquests), a genome-scale metabolic model of an organism or community that the file does not name. It holds 6 reactions and 12 genes.
The model file names no subsystems; reactions are grouped by the subsystem or pathway that their identifiers have in BiGG, VMH, KEGG or MetaCyc, so a group may be only a fragment of its pathway.

1. adenosylhomocysteinase
   S-adenosyl-L-homocysteine + H2O <-> adenosine + L-homocysteine  (cytoplasm)
   Genes: HGNC:343 or HGNC:344

2. 3-Mercaptolactate:NAD+ oxidoreductase
   3-mercaptolactic acid + NAD(1-) <-> H+ + 3-mercaptopyruvate + NADH(2-)  (cytoplasm)
   Genes: HGNC:21481 or HGNC:28335 or HGNC:30866 or (HGNC:6535 and HGNC:6541) or HGNC:6535 or HGNC:6541 or HGNC:6544

3. L-Serine hydro-lyase (adding homocysteine) Glycine, serine and threonine metabolism EC:4.2.1.22
   hydrosulfide + H+ + L-serine -> L-cysteine + H2O  (cytoplasm)
   Genes: HGNC:1550

4. NADPH:CoA-glutathione oxidoreductase EC:1.8.1.9, EC 1.8.1.10
   2 L-cysteine + NADP(3-) <-> L-cystine + H+ + NADPH(4-)  (cytoplasm)
   Genes: HGNC:12437 or HGNC:18155

5. Formation of sulfocysteine
   L-cysteine + 3 H+ + sulfate <-> H2O + S-sulfo-L-cysteine  (cytoplasm)

6. RE3009
   3'-phosphonato-5'-adenylyl sulfate(4-) + thioredoxin -> 2 H+ + adenosine 3',5'-bismonophosphate(4-) + hydrogensulfite + thioredoxin disulfide  (cytoplasm)
   Genes: HGNC:11455